BO (cumbof/muODE): L-arginine biosynthesis II (acetyl cycle)
Organism: an organism or community that the file does not name
8 reactions and 8 genes.

1. hydrogen-carbonate:L-glutamine amido-ligase (ADP-forming, carbamate-phosphorylating) (rxn00414_c0), EC 6.3.5.5
   H2O + 2 ATP + L-Glutamine + H2CO3 => 2 H+ + 2 ADP + Phosphate + L-Glutamate + Carbamoylphosphate  (cytosol)
   Genes: (CP012938_1_1171 or CP012938_1_3909) and CP012938_1_1172

2. Acetyl-CoA:L-glutamate N-acetyltransferase (rxn00192_c0), EC 2.3.1.1
   L-Glutamate + Acetyl-CoA => H+ + CoA + N-Acetyl-L-glutamate  (cytosol)
   Genes: CP012938_1_3776

3. ATP:N-acetyl-L-glutamate 5-phosphotransferase (rxn01917_c0), EC 2.7.2.8
   ATP + N-Acetyl-L-glutamate <=> ADP + n-acetylglutamyl-phosphate  (cytosol)
   Genes: CP012938_1_3471

4. N-acetyl-L-glutamate-5-semialdehyde:NADP+ 5-oxidoreductase (phosphrylating) (rxn02465_c0), EC 1.2.1.38
   Phosphate + NADP + 2-Acetamido-5-oxopentanoate <=> H+ + NADPH + n-acetylglutamyl-phosphate  (cytosol)
   Genes: CP012938_1_3809

5. N2-Acetyl-L-ornithine:2-oxoglutarate aminotransferase (rxn01637_c0), EC 2.6.1.11
   2-Oxoglutarate + N-Acetylornithine <=> L-Glutamate + 2-Acetamido-5-oxopentanoate  (cytosol)
   Genes: CP012938_1_3808

6. L-Citrulline:L-aspartate ligase (AMP-forming) (rxn01434_c0), EC 6.3.4.5
   ATP + L-Aspartate + Citrulline => 2 H+ + AMP + PPi + L-Argininosuccinate  (cytosol)
   Genes: CP012938_1_3810

7. 2-(Nomega-L-arginino)succinate arginine-lyase (fumarate-forming) (rxn00802_c0), EC 4.3.2.1
   L-Argininosuccinate <=> Fumarate + L-Arginine  (cytosol)
   Genes: CP012938_1_3776

8. rxn07456 (rxn07456_c0), EC 6.3.5.5
   2 ATP + H2CO3 + NH3 => 2 H+ + 2 ADP + Phosphate + Carbamoylphosphate  (cytosol)
   Genes: (CP012938_1_1171 or CP012938_1_3909) and CP012938_1_1172